Peptidoglycan biosynthesis in Streptococcus agalactiae NEM316
Subsystem of 211110.3 (emmamglass/PATHGENN), a genome-scale metabolic model of Streptococcus agalactiae NEM316. It holds 7 reactions and 11 genes.
The model file names no subsystems; reactions are grouped by the subsystem or pathway that their identifiers have in BiGG, VMH, KEGG or MetaCyc, so a group may be only a fragment of its pathway.
Identifiers like sag:SAG0138 are KEGG genes, often of other species, which seem to stand in for this genome's matching genes.

- Bactoprenyl diphosphate + H2O -> Undecaprenylphosphate + Phosphate + 2 H+ in the cytosol. Undecaprenyl-diphosphate phosphohydrolase (EC 3.6.1.27), encoded by sag:SAG0138 or psed:DM292_00360 or pdm:ADU72_1876 or san:gbs1472.
- UDPMurAc(oyl-L-Ala-D-gamma-Glu-L-Lys-D-Ala-D-Ala) + Undecaprenylphosphate <-> MurAc(oyl-L-Ala-D-gamma-Glu-L-Lys-D-Ala-D-Ala)-diphospho- undecaprenol + UMP in the cytosol. Udpmurac(Oyl-L-Ala-D-Gamma-Glu-L-Lys-D-Ala-D-Ala):Undecaprenyl-Phosphate Phospho-N-Acetylmuramoyl-Pentapeptide-Transferase (EC 2.7.8.13), encoded by sag:SAG0288.
- Undecaprenylphosphate + UDP-N-acetylmuramoyl-L-alanyl-D-glutamyl-6-carboxy-L-lysyl-D-alanyl- D-alanine <-> Undecaprenyl-diphospho-N-acetylmuramoyl-L-alanyl-D-glutamyl-meso-2-6-diaminopimeloyl-D-alanyl-D-alanine + UMP in the cytosol. Udp-N-Acetylmuramoyl-L-Alanyl-Gamma-D-Glutamyl-Meso-2,6-Diaminopimeloyl-D-Alanyl-D-Alanine:Undecaprenyl-Phosphate Phospho-N-Acetylmuramoyl-Pentapeptide-Transferase (EC 2.7.8.13), encoded by sag:SAG0288.
- Undecaprenyl-diphospho-N-acetylmuramoyl-L-alanyl-D-glutamyl-meso-2-6-diaminopimeloyl-D-alanyl-D-alanine + UDP-N-acetylglucosamine <-> Undecaprenyl-diphospho-N-acetylmuramoyl--N-acetylglucosamine-L-ala-D-glu-meso-2-6-diaminopimeloyl-D-ala-D-ala + UDP in the cytosol. Udp-N-Acetyl-D-Glucosamine:Undecaprenyl-Diphospho-N-Acetylmuramoyl-L-Alanyl-Gamma-D-Glutamyl-Meso-2,6-Diaminopimeloyl-D-Alanyl-D-Alanine 4-Beta-N-Acetylglucosaminlytransferase (EC 2.4.1.227), encoded by sag:SAG0476.
- UDP-N-acetylglucosamine + MurAc(oyl-L-Ala-D-gamma-Glu-L-Lys-D-Ala-D-Ala)-diphospho- undecaprenol <-> Undecaprenyl-diphospho-N-acetylmuramoyl-(N-acetylglucosamine)-L-alanyl-gamma-D-glutamyl-L-lysyl-D-alanyl-D-alanine + UDP in the cytosol. Udp-N-Acetyl-D-Glucosamine:N-Acetyl-Alpha-D-Muramyl(Oyl-L-Ala-Gamma-D-Glu-L-Lys-D-Ala-D-Ala)-Diphosphoundecaprenol 4-Beta-N-Acetylglucosaminlytransferase (EC 2.4.1.227), encoded by sag:SAG0476.
- L-Lysine + ATP + UDP-N-acetylmuramoyl-L-alanyl-D-glutamate -> UDP-N-acetylmuramoyl-L-alanyl-D-glutamyl-L-lysine + ADP + Phosphate + H+ in the cytosol. Udp-N-Acetylmuramoyl-L-Alanyl-D-Glutamate:L-Lysine Gamma-Ligase (Adp-Forming) (EC 6.3.2.7), encoded by san:gbs1461.
- UDP-N-acetylmuramoyl-L-alanyl-D-glutamyl-L-lysine + ATP + Ala-Ala <-> UDP-N-acetylmuramoyl-L-alanyl-D-glutamyl-L-lysyl-D-alanyl-D-alanine + ADP + Phosphate + H+ in the cytosol. Udp-N-Acetylmuramoyl-L-Alanyl-D-Glutamyl-L-Lysine:Alanyl-D-Alanine Ligase (Adp-Forming) (EC 6.3.2.10), encoded by sag:SAG0768 or halk:CUU95_12670 or slac:SKTS_14590 or hmo:HM1_1592.